# Biosynthesis of cofactors - Paenibacillus polymyxa Sb3-1 (part 1 of 2)
KEGG pathway ppoy01240
Organism: Paenibacillus polymyxa Sb3-1 (Prokaryotes > Bacteria > Bacilli > Paenibacillus)
Genes are placed on KEGG's reference pathway by orthology. The organism may not use every step.
Class: Pathway map

Heme biosynthesis, plants and bacteria, glutamate => heme (module M00121, complete in this genome)
Step 1: L-Glutamate => L-Glutamyl-tRNA(Glu). tRNA(Glu) + L-Glutamate + ATP <=> L-Glutamyl-tRNA(Glu) + Diphosphate + AMP (R05578, EC 6.1.1.17, 6.1.1.24). Catalysed by glutamyl-tRNA synthetase: RE92_01840; nondiscriminating glutamyl-tRNA synthetase: RE92_14710.
Step 2: L-Glutamyl-tRNA(Glu) => (S)-4-Amino-5-oxopentanoate. L-Glutamyl-tRNA(Glu) + NADPH + H+ <=> (S)-4-Amino-5-oxopentanoate + tRNA(Glu) + NADP+ (R04109, EC 1.2.1.70). Catalysed by glutamyl-tRNA reductase: RE92_17760.
Step 3: (S)-4-Amino-5-oxopentanoate => 5-Aminolevulinate. 5-Aminolevulinate <=> (S)-4-Amino-5-oxopentanoate (R02272, EC 5.4.3.8). Catalysed by glutamate-1-semialdehyde 2,1-aminomutase: RE92_07910, RE92_17790.
Step 4: 5-Aminolevulinate => Porphobilinogen. 2 5-Aminolevulinate <=> Porphobilinogen + 2 H2O (R00036, EC 4.2.1.24). Catalysed by porphobilinogen synthase: RE92_17785.
Step 5: Porphobilinogen => Hydroxymethylbilane. 4 Porphobilinogen + H2O <=> Hydroxymethylbilane + 4 Ammonia (R00084, EC 2.5.1.61). Catalysed by hydroxymethylbilane synthase: RE92_17775.
Step 6: Hydroxymethylbilane => Uroporphyrinogen III. Hydroxymethylbilane <=> Uroporphyrinogen III + H2O (R03165, EC 4.2.1.75). Catalysed by uroporphyrinogen-III synthase: RE92_13550; uroporphyrinogen III methyltransferase / synthase: RE92_17780.
Step 7: Uroporphyrinogen III => Coproporphyrinogen III. Uroporphyrinogen III <=> Coproporphyrinogen III + 4 CO2 (R03197, EC 4.1.1.37). Catalysed by uroporphyrinogen decarboxylase: RE92_03435.
Step 8: Coproporphyrinogen III => Protoporphyrinogen IX. Coproporphyrinogen III + 2 S-Adenosyl-L-methionine <=> Protoporphyrinogen IX + 2 CO2 + 2 L-Methionine + 2 5'-Deoxyadenosine (R06895, EC 1.3.98.3). Catalysed by oxygen-independent coproporphyrinogen III oxidase: RE92_22645.
Step 9: Protoporphyrinogen IX => Protoporphyrin. Protoporphyrinogen IX + 3 Oxygen <=> Protoporphyrin + 3 Hydrogen peroxide (R03222, EC 1.3.3.4). Catalysed by protoporphyrinogen/coproporphyrinogen III oxidase: RE92_03425, RE92_19170.
Step 10: Protoporphyrin => Heme. Protoporphyrin + Fe2+ <=> Heme + 2 H+ (R00310, EC 4.98.1.1). Catalysed by protoporphyrin/coproporphyrin ferrochelatase: RE92_03430.

Cobalamin biosynthesis, cobyrinate a,c-diamide => cobalamin (module M00122, complete in this genome)
Step 1: Cob(II)yrinate a,c diamide => Adenosyl cobyrinate a,c diamide. 2 ATP + 2 Cob(II)yrinate a,c diamide + [Reduced NADPH---hemoprotein reductase] <=> 2 Triphosphate + 2 Adenosyl cobyrinate a,c diamide + [Oxidized NADPH---hemoprotein reductase] (R12184, EC 2.5.1.17). Catalysed by cob(I)alamin adenosyltransferase: RE92_04680.
Step 2: Adenosyl cobyrinate a,c diamide => Adenosyl cobyrinate hexaamide. Adenosyl cobyrinate a,c diamide + 4 L-Glutamine + 4 ATP + 4 H2O <=> Adenosyl cobyrinate hexaamide + 4 L-Glutamate + 4 Orthophosphate + 4 ADP (R05225, EC 6.3.5.10). Catalysed by adenosylcobyric acid synthase: RE92_05220.
Step 3: Adenosyl cobyrinate hexaamide => Adenosyl cobinamide. ATP + Adenosyl cobyrinate hexaamide + (R)-1-Aminopropan-2-ol <=> ADP + Orthophosphate + Adenosyl cobinamide (R07302, EC 6.3.1.10). Catalysed by adenosylcobinamide-phosphate synthase: RE92_05260.
Step 4: Adenosyl cobinamide => Adenosyl cobinamide phosphate. Adenosyl cobinamide + ATP <=> Adenosyl cobinamide phosphate + ADP (R05221, EC 2.7.1.156). Catalysed by adenosylcobinamide kinase / adenosylcobinamide-phosphate guanylyltransferase: RE92_05230. Alternatively: Adenosyl cobinamide + GTP <=> Adenosyl cobinamide phosphate + GDP (R06558, EC 2.7.1.156). Catalysed by adenosylcobinamide kinase / adenosylcobinamide-phosphate guanylyltransferase: RE92_05230.
  Alternative to steps 3-4: Adenosyl cobyrinate hexaamide => Adenosyl cobinamide phosphate. Adenosyl cobyrinate hexaamide + D-1-Aminopropan-2-ol O-phosphate + ATP <=> Adenosyl cobinamide phosphate + ADP + Orthophosphate (R06529, EC 6.3.1.10). Catalysed by adenosylcobinamide-phosphate synthase: RE92_05260.
Step 5: Adenosyl cobinamide phosphate => Adenosine-GDP-cobinamide. Adenosyl cobinamide phosphate + GTP <=> Adenosine-GDP-cobinamide + Diphosphate (R05222, EC 2.7.7.62). Catalysed by adenosylcobinamide kinase / adenosylcobinamide-phosphate guanylyltransferase: RE92_05230.
Step 6: New starting compound: Dimethylbenzimidazole => N1-(5-Phospho-alpha-D-ribosyl)-5,6-dimethylbenzimidazole. Nicotinate D-ribonucleotide + Dimethylbenzimidazole <=> Nicotinate + N1-(5-Phospho-alpha-D-ribosyl)-5,6-dimethylbenzimidazole + H+ (R04148, EC 2.4.2.21). Catalysed by nicotinate-nucleotide--dimethylbenzimidazole phosphoribosyltransferase: RE92_05235.
Step 7: N1-(5-Phospho-alpha-D-ribosyl)-5,6-dimethylbenzimidazole => alpha-Ribazole. N1-(5-Phospho-alpha-D-ribosyl)-5,6-dimethylbenzimidazole + H2O <=> alpha-Ribazole + Orthophosphate (R04594, EC 3.1.3.73). Catalysed by alpha-ribazole phosphatase: RE92_05255.
Step 8: Adenosine-GDP-cobinamide + alpha-Ribazole => Cobamide coenzyme. Cobamide coenzyme + GMP <=> Adenosine-GDP-cobinamide + alpha-Ribazole (R05223, EC 2.7.8.26). Catalysed by adenosylcobinamide-GDP ribazoletransferase: RE92_05225.

Heme biosynthesis, bacteria, glutamyl-tRNA => coproporphyrin III => heme (module M00926, complete in this genome)
Step 1: L-Glutamyl-tRNA(Glu) => (S)-4-Amino-5-oxopentanoate. Reaction R04109 (RE92_17760), as in step 2 of module M00121.
Step 2: (S)-4-Amino-5-oxopentanoate => 5-Aminolevulinate. Reaction R02272 (RE92_07910, RE92_17790), as in step 3 of module M00121.
Step 3: 5-Aminolevulinate => Porphobilinogen. Reaction R00036 (RE92_17785), as in step 4 of module M00121.
Step 4: Porphobilinogen => Hydroxymethylbilane. Reaction R00084 (RE92_17775), as in step 5 of module M00121.
Step 5: Hydroxymethylbilane => Uroporphyrinogen III. Reaction R03165 (RE92_13550, RE92_17780), as in step 6 of module M00121.
Step 6: Uroporphyrinogen III => Coproporphyrinogen III. Reaction R03197 (RE92_03435), as in step 7 of module M00121.
Step 7: Coproporphyrinogen III => Coproporphyrin III. Coproporphyrinogen III + 3 Oxygen <=> Coproporphyrin III + 3 Hydrogen peroxide (R04178, EC 1.3.3.15). Catalysed by protoporphyrinogen/coproporphyrinogen III oxidase: RE92_03425, RE92_19170.
Step 8: Coproporphyrin III => Fe-coproporphyrin III. Fe-coproporphyrin III + 2 H+ <=> Coproporphyrin III + Fe2+ (R11329, EC 4.99.1.9). Catalysed by protoporphyrin/coproporphyrin ferrochelatase: RE92_03430.
Step 9: Fe-coproporphyrin III => Heme. Fe-coproporphyrin III + 2 Hydrogen peroxide <=> Heme + 2 CO2 + 4 H2O (R11522, EC 1.3.98.5). Catalysed by hydrogen peroxide-dependent heme synthase: RE92_16820.

Tetrahydrofolate biosynthesis, GTP => THF (module M00126, complete in this genome)
Step 1: GTP => Formamidopyrimidine nucleoside triphosphate. GTP + H2O <=> Formamidopyrimidine nucleoside triphosphate (R00428, EC 3.5.4.16). Catalysed by GTP cyclohydrolase IA: RE92_08030.
Step 2: Formamidopyrimidine nucleoside triphosphate => 2,5-Diaminopyrimidine nucleoside triphosphate. Formamidopyrimidine nucleoside triphosphate + H2O <=> 2,5-Diaminopyrimidine nucleoside triphosphate + Formate (R05046, EC 3.5.4.16). Catalysed by GTP cyclohydrolase IA: RE92_08030.
Step 3: 2,5-Diaminopyrimidine nucleoside triphosphate <=> 2,5-Diamino-6-(5'-triphosphoryl-3',4'-trihydroxy-2'-oxopentyl)-amino-4-oxopyrimidine (R05048, EC 3.5.4.16). Catalysed by GTP cyclohydrolase IA: RE92_08030.
Step 4: 2,5-Diamino-6-(5'-triphosphoryl-3',4'-trihydroxy-2'-oxopentyl)-amino-4-oxopyrimidine => 7,8-Dihydroneopterin 3'-triphosphate. 7,8-Dihydroneopterin 3'-triphosphate + H2O <=> 2,5-Diamino-6-(5'-triphosphoryl-3',4'-trihydroxy-2'-oxopentyl)-amino-4-oxopyrimidine (R04639, EC 3.5.4.16). Catalysed by GTP cyclohydrolase IA: RE92_08030.
Step 5: 7,8-Dihydroneopterin 3'-triphosphate => Dihydroneopterin phosphate. Reaction R04638. No gene is listed for this step.
Step 6: Dihydroneopterin phosphate => 7,8-Dihydroneopterin. Reaction R04621. No gene is listed for this step.
  Alternative to steps 5-6: 7,8-Dihydroneopterin 3'-triphosphate => 7,8-Dihydroneopterin. 7,8-Dihydroneopterin 3'-triphosphate + 3 H2O <=> 7,8-Dihydroneopterin + 3 Orthophosphate (R04620, EC 3.1.3.1). Catalysed by alkaline phosphatase: RE92_05115, RE92_22425.
Step 7: 7,8-Dihydroneopterin => 6-(Hydroxymethyl)-7,8-dihydropterin. 7,8-Dihydroneopterin <=> Glycolaldehyde + 6-(Hydroxymethyl)-7,8-dihydropterin (R03504, EC 4.1.2.25). Catalysed by 7,8-dihydroneopterin aldolase/epimerase/oxygenase: RE92_11350.
Step 8: 6-(Hydroxymethyl)-7,8-dihydropterin => 6-Hydroxymethyl-7,8-dihydropterin diphosphate. ATP + 6-(Hydroxymethyl)-7,8-dihydropterin <=> AMP + 6-Hydroxymethyl-7,8-dihydropterin diphosphate (R03503, EC 2.7.6.3). Catalysed by 2-amino-4-hydroxy-6-hydroxymethyldihydropteridine diphosphokinase: RE92_11345.
Step 9: From the product of step 7: 6-(Hydroxymethyl)-7,8-dihydropterin => Dihydropteroate. 6-(Hydroxymethyl)-7,8-dihydropterin + 4-Aminobenzoate <=> Dihydropteroate + H2O (R03066, EC 2.5.1.15). Catalysed by dihydropteroate synthase: RE92_11355.
Step 10: From the product of step 8: 6-Hydroxymethyl-7,8-dihydropterin diphosphate => Dihydropteroate. 6-Hydroxymethyl-7,8-dihydropterin diphosphate + 4-Aminobenzoate <=> Diphosphate + Dihydropteroate (R03067, EC 2.5.1.15). Catalysed by dihydropteroate synthase: RE92_11355.
Step 11: Dihydropteroate => Dihydrofolate. ATP + Dihydropteroate + L-Glutamate <=> ADP + Orthophosphate + Dihydrofolate (R02237, EC 6.3.2.12, 6.3.2.17). Catalysed by dihydrofolate synthase / folylpolyglutamate synthase: RE92_17810.
Step 12: Dihydrofolate <=> Tetrahydrofolate. Tetrahydrofolate + NAD+ <=> Dihydrofolate + NADH + H+ (R00936, EC 1.5.1.3). Catalysed by dihydrofolate reductase: RE92_23215. Alternatively: Tetrahydrofolate + NADP+ <=> Dihydrofolate + NADPH + H+ (R00939, EC 1.5.1.3). Catalysed by dihydrofolate reductase: RE92_23215.

Pyrimidine ribonucleotide biosynthesis, UMP => UDP/UTP,CDP/CTP (module M00052, complete in this genome)
Step 1: UMP <=> UDP. ATP + UMP <=> ADP + UDP (R00158, EC 2.7.4.22). Catalysed by uridylate kinase: pyrH (RE92_02245).
Step 2: UDP <=> UTP. ATP + UDP <=> ADP + UTP (R00156, EC 2.7.4.6). Catalysed by nucleoside-diphosphate kinase: RE92_22105.
Step 3: UTP => CTP. ATP + UTP + Ammonia <=> ADP + Orthophosphate + CTP (R00571, EC 6.3.4.2). Catalysed by CTP synthase: RE92_11020. Alternatively: ATP + UTP + L-Glutamine + H2O <=> ADP + Orthophosphate + CTP + L-Glutamate (R00573, EC 6.3.4.2). Catalysed by CTP synthase: RE92_11020.
Step 4: CTP <=> CDP. ATP + CDP <=> ADP + CTP (R00570, EC 2.7.4.6). Catalysed by nucleoside-diphosphate kinase: RE92_22105.

NAD biosynthesis, aspartate => quinolinate => NAD (module M00115, complete in this genome)
Step 1: L-Aspartate => Iminoaspartate. L-Aspartate + Oxygen <=> Iminoaspartate + Hydrogen peroxide (R00481, EC 1.4.3.16). Catalysed by L-aspartate oxidase: RE92_11400, RE92_22955.
Step 2: Iminoaspartate => Quinolinate. Quinolinate + 2 H2O + Orthophosphate <=> Iminoaspartate + Glycerone phosphate (R04292, EC 2.5.1.72). Catalysed by quinolinate synthase: RE92_00895.
Step 3: Quinolinate => Nicotinate D-ribonucleotide. Nicotinate D-ribonucleotide + Diphosphate + CO2 <=> Quinolinate + 5-Phospho-alpha-D-ribose 1-diphosphate (R03348, EC 2.4.2.19). Catalysed by nicotinate-nucleotide pyrophosphorylase (carboxylating): RE92_11395.
Step 4: Nicotinate D-ribonucleotide => Deamino-NAD+. ATP + Nicotinate D-ribonucleotide <=> Diphosphate + Deamino-NAD+ (R03005, EC 2.7.7.18). Catalysed by nicotinate-nucleotide adenylyltransferase: nadD (RE92_19965).
Step 5: Deamino-NAD+ => NAD+. ATP + Deamino-NAD+ + Ammonia <=> AMP + Diphosphate + NAD+ (R00189, EC 6.3.1.5). Catalysed by NAD+ synthase: RE92_08130.

Pantothenate biosynthesis, valine/L-aspartate => pantothenate (module M00119, complete in this genome)
Step 1: L-Valine <=> 3-Methyl-2-oxobutanoic acid. L-Valine + 2-Oxoglutarate <=> 3-Methyl-2-oxobutanoic acid + L-Glutamate (R01214, EC 2.6.1.42). Catalysed by branched-chain amino acid aminotransferase: RE92_17925.
Step 2: 3-Methyl-2-oxobutanoic acid => 2-Dehydropantoate. 5,10-Methylenetetrahydrofolate + 3-Methyl-2-oxobutanoic acid + H2O <=> Tetrahydrofolate + 2-Dehydropantoate (R01226, EC 2.1.2.11). Catalysed by 3-methyl-2-oxobutanoate hydroxymethyltransferase: RE92_22270.
Step 3: 2-Dehydropantoate => (R)-Pantoate. (R)-Pantoate + NADP+ <=> 2-Dehydropantoate + NADPH + H+ (R02472, EC 1.1.1.169). Catalysed by 2-dehydropantoate 2-reductase: RE92_08430, RE92_20400, RE92_24160.
Step 4: New starting compound: L-Aspartate => beta-Alanine. L-Aspartate <=> beta-Alanine + CO2 (R00489, EC 4.1.1.11). Catalysed by aspartate 1-decarboxylase: RE92_22280.
Step 5: (R)-Pantoate + beta-Alanine => Pantothenate. ATP + (R)-Pantoate + beta-Alanine <=> AMP + Diphosphate + Pantothenate (R02473, EC 6.3.2.1). Catalysed by pantoate--beta-alanine ligase: RE92_22275.

Coenzyme A biosynthesis, pantothenate => CoA (module M00120, complete in this genome)
Step 1: Pantothenate => D-4'-Phosphopantothenate. ATP + Pantothenate <=> ADP + D-4'-Phosphopantothenate (R03018, EC 2.7.1.33). Catalysed by type III pantothenate kinase: RE92_11390.
Step 2: D-4'-Phosphopantothenate => (R)-4'-Phosphopantothenoyl-L-cysteine. CTP + D-4'-Phosphopantothenate + L-Cysteine <=> CMP + Diphosphate + (R)-4'-Phosphopantothenoyl-L-cysteine (R04231, EC 6.3.2.5). Catalysed by phosphopantothenoylcysteine decarboxylase / phosphopantothenate---cysteine ligase: RE92_21265.
Step 3: (R)-4'-Phosphopantothenoyl-L-cysteine => Pantetheine 4'-phosphate. (R)-4'-Phosphopantothenoyl-L-cysteine <=> Pantetheine 4'-phosphate + CO2 (R03269, EC 4.1.1.36). Catalysed by phosphopantothenoylcysteine decarboxylase / phosphopantothenate---cysteine ligase: RE92_21265.
Step 4: Pantetheine 4'-phosphate => Dephospho-CoA. ATP + Pantetheine 4'-phosphate <=> Diphosphate + Dephospho-CoA (R03035, EC 2.7.7.3). Catalysed by pantetheine-phosphate adenylyltransferase: coaD (RE92_02660).
Step 5: Dephospho-CoA => CoA. ATP + Dephospho-CoA <=> ADP + CoA (R00130, EC 2.7.1.24). Catalysed by dephospho-CoA kinase: RE92_03815.

Molybdenum cofactor biosynthesis, GTP => molybdenum cofactor (module M00880, complete in this genome)
Step 1: GTP => (8S)-3',8-Cyclo-7,8-dihydroguanosine 5'-triphosphate. GTP + S-Adenosyl-L-methionine + Reduced acceptor <=> (8S)-3',8-Cyclo-7,8-dihydroguanosine 5'-triphosphate + 5'-Deoxyadenosine + L-Methionine + Acceptor (R09394, EC 4.1.99.22). Catalysed by GTP 3',8-cyclase: RE92_19245, RE92_19725.
Step 2: (8S)-3',8-Cyclo-7,8-dihydroguanosine 5'-triphosphate => Precursor Z. (8S)-3',8-Cyclo-7,8-dihydroguanosine 5'-triphosphate + H2O <=> Precursor Z + Diphosphate (R11372, EC 4.6.1.17). Catalysed by cyclic pyranopterin monophosphate synthase: moaC (RE92_05785).
Step 3: Precursor Z => Molybdopterin. Precursor Z + 2 Thiocarboxy-[sulfur-carrier protein] <=> Molybdopterin + 2 Sulfur-carrier protein (R09395, EC 2.8.1.12). Catalysed by molybdopterin synthase catalytic subunit: RE92_19235; MoaE-MoaD fusion protein: RE92_19740.
Step 4: Molybdopterin => Adenylated molybdopterin. ATP + Molybdopterin <=> Diphosphate + Adenylated molybdopterin (R09726, EC 2.7.7.75). Catalysed by molybdopterin adenylyltransferase: RE92_01970; molybdopterin adenylyltransferase: RE92_05780.
Step 5: Adenylated molybdopterin => Molybdoenzyme molybdenum cofactor. Adenylated molybdopterin + Molybdate <=> Molybdoenzyme molybdenum cofactor + AMP + H2O (R09735, EC 2.10.1.1). Catalysed by molybdopterin molybdotransferase: RE92_23430.

Adenine ribonucleotide biosynthesis, IMP => ADP,ATP (module M00049, complete in this genome)
Step 1: IMP => N6-(1,2-Dicarboxyethyl)-AMP. GTP + IMP + L-Aspartate <=> GDP + Orthophosphate + N6-(1,2-Dicarboxyethyl)-AMP (R01135, EC 6.3.4.4). Catalysed by adenylosuccinate synthase: RE92_11855.
Step 2: N6-(1,2-Dicarboxyethyl)-AMP => AMP. N6-(1,2-Dicarboxyethyl)-AMP <=> Fumarate + AMP (R01083, EC 4.3.2.2). Catalysed by adenylosuccinate lyase: RE92_07770.
Step 3: AMP => ADP. ATP + AMP <=> 2 ADP (R00127, EC 2.7.4.3). Catalysed by adenylate kinase: RE92_14925.
Step 4: ADP => ATP. ATP + NDP <=> ADP + Nucleoside triphosphate (R00331, EC 2.7.4.6). Catalysed by nucleoside-diphosphate kinase: RE92_22105.

C1-unit interconversion, prokaryotes (module M00140, complete in this genome)
Step 1: Tetrahydrofolate => 5,10-Methylenetetrahydrofolate. 5,10-Methylenetetrahydrofolate + Glycine + H2O <=> Tetrahydrofolate + L-Serine (R00945, EC 2.1.2.1). Catalysed by glycine hydroxymethyltransferase: RE92_13945.
Step 2: 5,10-Methylenetetrahydrofolate <=> 5,10-Methenyltetrahydrofolate. 5,10-Methylenetetrahydrofolate + NADP+ <=> 5,10-Methenyltetrahydrofolate + NADPH (R01220, EC 1.5.1.5). Catalysed by methylenetetrahydrofolate dehydrogenase (NADP+) / methenyltetrahydrofolate cyclohydrolase: RE92_07375, RE92_21645.
Step 3: 5,10-Methenyltetrahydrofolate <=> 10-Formyltetrahydrofolate. 5,10-Methenyltetrahydrofolate + H2O <=> 10-Formyltetrahydrofolate + H+ (R01655, EC 3.5.4.9). Catalysed by methylenetetrahydrofolate dehydrogenase (NADP+) / methenyltetrahydrofolate cyclohydrolase: RE92_07375, RE92_21645; methenyltetrahydrofolate cyclohydrolase: RE92_07380.
Step 4: 10-Formyltetrahydrofolate => Tetrahydrofolate. Tetrahydrofolate + Formate + ATP <=> ADP + Orthophosphate + 10-Formyltetrahydrofolate (R00943, EC 6.3.4.3). Catalysed by formate--tetrahydrofolate ligase: RE92_05595.

Heme biosynthesis, archaea, siroheme => heme (module M00847, complete in this genome)
Step 1: Siroheme => 12,18-Didecarboxysiroheme. Siroheme <=> 12,18-Didecarboxysiroheme + 2 CO2 (R12000, EC 4.1.1.111). Catalysed by siroheme decarboxylase: RE92_24465.
Step 2: 12,18-Didecarboxysiroheme <=> Fe-coproporphyrin III (R12001). Catalysed by Fe-coproporphyrin III synthase: RE92_24475.
Step 3: Fe-coproporphyrin III => Heme. Fe-coproporphyrin III + 2 S-Adenosyl-L-methionine <=> Heme + 2 CO2 + 2 5'-Deoxyadenosine + 2 L-Methionine (R12002, EC 1.3.98.6). Catalysed by AdoMet-dependent heme synthase: RE92_19165, RE92_24470. Alternatively: Reaction R11522 (RE92_16820), as in step 9 of module M00926.

Lipoic acid biosynthesis, plants and bacteria, octanoyl-ACP => dihydrolipoyl-E2/H (module M00881, complete in this genome)
Step 1: Octanoyl-[acp] => [Lipoyl-carrier protein E2]-N6-octanoyl-L-lysine. Octanoyl-[acp] + Lipoyl-carrier protein E2 <=> [Lipoyl-carrier protein E2]-N6-octanoyl-L-lysine + Acyl-carrier protein (R12427, EC 2.3.1.181). Catalysed by lipoyl(octanoyl) transferase: RE92_21760.
Step 2: [Lipoyl-carrier protein E2]-N6-octanoyl-L-lysine => Enzyme N6-(dihydrolipoyl)lysine. [Lipoyl-carrier protein E2]-N6-octanoyl-L-lysine + [Fe-S] cluster scaffold protein carrying a [4Fe-4S]2+ cluster + 2 S-Adenosyl-L-methionine + 2 Reduced [2Fe-2S] ferredoxin + 8 H+ <=> Enzyme N6-(dihydrolipoyl)lysine + [Fe-S] cluster scaffold protein + 2 Hydrogen sulfide + 4 Fe2+ + 2 L-Methionine + 2 5'-Deoxyadenosine + 2 Oxidized [2Fe-2S] ferredoxin (R12423, EC 2.8.1.8). Catalysed by lipoyl synthase: RE92_16540.
Step 3: From the substrate of step 1: Octanoyl-[acp] => [Glycine cleavage system H]-N6-octanoyl-L-lysine. Octanoyl-[acp] + Glycine cleavage system H <=> [Glycine cleavage system H]-N6-octanoyl-L-lysine + Acyl-carrier protein (R12428, EC 2.3.1.181). Catalysed by lipoyl(octanoyl) transferase: RE92_21760.
Step 4: [Glycine cleavage system H]-N6-octanoyl-L-lysine => Dihydrolipoylprotein. [Glycine cleavage system H]-N6-octanoyl-L-lysine + [Fe-S] cluster scaffold protein carrying a [4Fe-4S]2+ cluster + 2 S-Adenosyl-L-methionine + 2 Reduced [2Fe-2S] ferredoxin + 8 H+ <=> Dihydrolipoylprotein + [Fe-S] cluster scaffold protein + 2 Hydrogen sulfide + 4 Fe2+ + 2 L-Methionine + 2 5'-Deoxyadenosine + 2 Oxidized [2Fe-2S] ferredoxin (R12424, EC 2.8.1.8). Catalysed by lipoyl synthase: RE92_16540.

Cobalamin biosynthesis, anaerobic, uroporphyrinogen III => sirohydrochlorin => cobyrinate a,c-diamide (module M00924, partly present)
Step 1: Uroporphyrinogen III => Precorrin 2. 2 S-Adenosyl-L-methionine + Uroporphyrinogen III <=> 2 S-Adenosyl-L-homocysteine + Precorrin 2 (R03194, EC 2.1.1.107). Catalysed by uroporphyrinogen III methyltransferase / synthase: RE92_17780.
Step 2: Precorrin 2 => Sirohydrochlorin. Precorrin 2 + NAD+ <=> Sirohydrochlorin + NADH + H+ (R03947, EC 1.3.1.76). Catalysed by precorrin-2 dehydrogenase: RE92_17770.
Step 3: Sirohydrochlorin => Cobalt-sirohydrochlorin. Sirohydrochlorin + Cobalt ion <=> Cobalt-sirohydrochlorin + 2 H+ (R05807, EC 4.99.1.3). Catalysed by sirohydrochlorin cobaltochelatase: RE92_13570.
Step 4: Cobalt-sirohydrochlorin => Cobalt-factor III. Cobalt-sirohydrochlorin + S-Adenosyl-L-methionine <=> Cobalt-factor III + S-Adenosyl-L-homocysteine (R05808, EC 2.1.1.151). Catalysed by precorrin-2/cobalt-factor-2 C20-methyltransferase: RE92_13595.
Step 5: Cobalt-factor III => Cobalt-precorrin 4. S-Adenosyl-L-methionine + Cobalt-factor III + Reduced acceptor <=> S-Adenosyl-L-homocysteine + Cobalt-precorrin 4 + Acceptor (R11580, EC 2.1.1.272). Catalysed by cobalt-factor III methyltransferase: RE92_13565.
Step 6: Cobalt-precorrin 4 => Cobalt-precorrin 5A. Cobalt-precorrin 4 + S-Adenosyl-L-methionine <=> Cobalt-precorrin 5A + S-Adenosyl-L-homocysteine (R05810, EC 2.1.1.271). Catalysed by precorrin-4/cobalt-precorrin-4 C11-methyltransferase: RE92_13600.
Step 7: Cobalt-precorrin 5A => Cobalt-precorrin 5B. Cobalt-precorrin 5A + H2O <=> Cobalt-precorrin 5B + Acetaldehyde (R07772, EC 3.7.1.12). Catalysed by cobalt-precorrin 5A hydrolase: RE92_13605.
Step 8: Cobalt-precorrin 5B => Cobalt-precorrin 6. Cobalt-precorrin 5B + S-Adenosyl-L-methionine <=> Cobalt-precorrin 6 + S-Adenosyl-L-homocysteine (R07773, EC 2.1.1.195). Catalysed by cobalt-precorrin-5B (C1)-methyltransferase: RE92_13585.
Step 9: Cobalt-precorrin 6 => Cobalt-dihydro-precorrin 6. Cobalt-precorrin 6 + NADH + H+ <=> Cobalt-dihydro-precorrin 6 + NAD+ (R05812, EC 1.3.1.106). Catalysed by precorrin-6A/cobalt-precorrin-6A reductase: RE92_13575.
Step 10: Cobalt-dihydro-precorrin 6 => Cobalt-precorrin 7. Cobalt-dihydro-precorrin 6 + S-Adenosyl-L-methionine <=> Cobalt-precorrin 7 + S-Adenosyl-L-homocysteine + CO2 (R07774, EC 2.1.1.196). Catalysed by precorrin-6B C5,15-methyltransferase / cobalt-precorrin-6B C5,C15-methyltransferase: RE92_13590.
Step 11: Cobalt-precorrin 7 => Cobalt-precorrin 8. Cobalt-precorrin 7 + S-Adenosyl-L-methionine <=> Cobalt-precorrin 8 + S-Adenosyl-L-homocysteine (R07775, EC 2.1.1.289). Catalysed by precorrin-6B C5,15-methyltransferase / cobalt-precorrin-6B C5,C15-methyltransferase: RE92_13590.
Step 12: Cobalt-precorrin 8 <=> Cobyrinate (R05814, EC 5.4.99.60). Catalysed by precorrin-8X/cobalt-precorrin-8 methylmutase: RE92_13580.
Step 13: Cobyrinate => Cob(II)yrinate a,c diamide. Cobyrinate + 2 L-Glutamine + 2 ATP + 2 H2O <=> Cob(II)yrinate a,c diamide + 2 L-Glutamate + 2 ADP + 2 Orthophosphate (R05815, EC 6.3.5.11). Catalysed by cobyrinic acid a,c-diamide synthase: RE92_13610.

Riboflavin biosynthesis, plants and bacteria, GTP => riboflavin/FMN/FAD (module M00125, partly present)
Step 1: GTP => 2,5-Diamino-6-(5-phospho-D-ribosylamino)pyrimidin-4(3H)-one. GTP + 4 H2O <=> Formate + 2,5-Diamino-6-(5-phospho-D-ribosylamino)pyrimidin-4(3H)-one + 2 Orthophosphate (R00425, EC 3.5.4.25). Catalysed by GTP cyclohydrolase II: RE92_15345.
